Model Exported from COBRA Toolbox (emilpaulitz/PCM): MetaCyc:thiazole component of thiamine diphosphate biosynthesis III
Organism: an organism or community that the file does not name
4 reactions and 1 gene.

reaction | equation | compartment | EC | gene rule | PMID
R10685: NAD+:glycine ADP-D-ribosyltransferase (dehydroalanine-producing) | Glycine + H+, proton + [Protein]-L-cysteine + Nicotinamide adenine dinucleotide + 1.22095 prot_Q38814 -> 3 H2O, water + Nicotinamide + ADP-5-ethyl-4-methylthiazole-2-carboxylate + [Protein]-dehydroalanine | chloroplast | 2.4.2.60 | At5g54770 | -
R10711 | H2O, water + ADP-5-ethyl-4-methylthiazole-2-carboxylate + 1.21148 prot_Q38814 -> Adenosine 5-monophosphate + 2 H+, proton + 2-(2-Carboxy-4-methylthiazol-5-yl)ethyl phosphate | chloroplast | - | At5g54770 | -
R10711_REV: (reversible) | Adenosine 5-monophosphate + 2 H+, proton + 2-(2-Carboxy-4-methylthiazol-5-yl)ethyl phosphate + 0.730471 prot_Q38814 -> H2O, water + ADP-5-ethyl-4-methylthiazole-2-carboxylate | chloroplast | - | At5g54770 | -
protCysRec_h: unknown reaction; added to make thiamine phostphate biosynthesis possible | H+, proton + [Protein]-dehydroalanine + Hydrosulfide + 0.447731 prot_standard -> [Protein]-L-cysteine | chloroplast | - | - | -